AGORA2 Bacillus cereus BAG2X1 3: Phenylalanine metabolism
Organism: Bacillus cereus BAG2X1 3
18 reactions and 41 genes.

reaction | equation | compartment | EC | gene rule | PMID
AROH: L-Arogenate hydro-lyase | L-Arogenate + H+ -> CO2 + H2O + L-phenylalanine | cytosol | 4.2.1.51 | WP_000939812.1 or ICY_RS18975 or WP_001048215.1 or ICY_RS17020 | -
PHETA1: Phenylalanine Transaminase | 2-Oxoglutarate + L-phenylalanine <-> L-glutamate + keto-phenylpyruvate | cytosol | 2.6.1.1, 2.6.1.42, 2.6.1.5, 2.6.1.57, 2.6.1.58, 2.6.1.9 | 1053181.3.1512_21.peg or 1053181.3.2021_21.peg or 1053181.3.2128_17_20.peg or 1053181.3.2128_17_20.peg or 1053181.3.2325_21.peg or 1053181.3.2363_21.peg or 1053181.3.2364_21.peg or 1053181.3.2835_21.peg or 1053181.3.3226_16_21.peg or 1053181.3.3226_16_21.peg or 1053181.3.3253_17_20.peg or 1053181.3.3253_17_20.peg or 1053181.3.407_21.peg or 1053181.3.412_21.peg or 1053181.3.4923_21.peg | -
LAGAT: L-arogenate aminotransferase | L-Arogenate + 2-Oxoglutarate <-> L-glutamate + Prephenate | cytosol | - | WP_000449697.1 or ICY_RS16775 | -
LARGNAT: L-arogenate:2-oxoglutarate aminotransferase | L-Arogenate + Oxaloacetate <-> L-aspartate + Prephenate | cytosol | 2.6.1.57 | 1053181.3.1512_21.peg or 1053181.3.2021_21.peg or 1053181.3.2128_17_20.peg or 1053181.3.2128_17_20.peg or 1053181.3.2325_21.peg or 1053181.3.2363_21.peg or 1053181.3.2364_21.peg or 1053181.3.2835_21.peg or 1053181.3.3226_16_21.peg or 1053181.3.3226_16_21.peg or 1053181.3.3253_17_20.peg or 1053181.3.3253_17_20.peg or 1053181.3.407_21.peg or 1053181.3.412_21.peg or 1053181.3.4923_21.peg | -
PPNDH: prephenate dehydratase | H+ + Prephenate -> CO2 + H2O + keto-phenylpyruvate | cytosol | 4.2.1.51 | 1053181.3.835_13.peg | -
PHEAT: D-Phenylalanine:2-oxoglutarate aminotransferase | 2-Oxoglutarate + D-Phenylalanine <-> D-Glutamate + keto-phenylpyruvate | cytosol | - | WP_000312955.1 or WP_000648389.1 | -
PPOR: Phenylpyruvate:Oxygen Oxidoreductase (Hydroxylating, Decarboxylating) | O2 + keto-phenylpyruvate -> 2-Hydroxyphenylacetate + CO2 | cytosol | 1.13.11.27 | (WP_000810911.1 or ICY_RS22175) or (WP_000810911.1 or ICY_RS22175) | -
PhAL: L-Phenylalanine ammonia-lyase | L-phenylalanine <-> trans-Cinnamate + Ammonium | cytosol | - | WP_000631855.1 or ICY_RS08060 | -
DDPA: 3-deoxy-D-arabino-heptulosonate 7-phosphate synthetase | D-Erythrose 4-phosphate + H2O + Phosphoenolpyruvate -> 2-Dehydro-3-deoxy-D-arabino-heptonate 7-phosphate + phosphate | cytosol | 4.1.2.15 | unknown gene and (ICY_RS03045 or ICY_RS10610) and unknown gene | -
DHQS: 3-dehydroquinate synthase | 2-Dehydro-3-deoxy-D-arabino-heptonate 7-phosphate -> 3-Dehydroquinate + phosphate | cytosol | 4.2.3.4 | WP_000427690.1 or ICY_RS15970 | -
DHQTi: 3-dehydroquinate dehydratase, irreversible | 3-Dehydroquinate -> 3-Dehydroshikimate + H2O | cytosol | 4.2.1.10 | ICY_RS05400 or WP_000735145.1 | -
DHSKDH: 3-Dehydroshikimate hydro-lyase | 3-Dehydroshikimate -> Protocatechuate + H2O | cytosol | 4.2.1.118 | WP_000877674.1 | -
SHK3Dr: shikimate dehydrogenase | 3-Dehydroshikimate + H+ + NADPH <-> NADP+ + Shikimate | cytosol | 1.1.1.25 | ICY_RS04735 or WP_000812063.1 | -
SHKK: shikimate kinase | ATP + Shikimate -> ADP + H+ + Shikimate 5-phosphate | cytosol | 2.7.1.71 | 1053181.3.1029_1.peg | -
PSCVT: 3-phosphoshikimate 1-carboxyvinyltransferase | Phosphoenolpyruvate + Shikimate 5-phosphate <-> 5-O-(1-Carboxyvinyl)-3-phosphoshikimate + phosphate | cytosol | 2.5.1.19 | 1053181.3.2130.peg | -
CHORS: chorismate synthase | 5-O-(1-Carboxyvinyl)-3-phosphoshikimate -> chorismate + phosphate | cytosol | 4.2.3.5 | 1053181.3.2127_9.peg or 1053181.3.3255_9.peg | -
CHORM: chorismate mutase | chorismate -> Prephenate | cytosol | 5.4.99.5 | 1053181.3.2125_10.peg or 1053181.3.597_10.peg | -
DHLPHEOR: 3,4-dihydroxy-L-phenylalanine:oxygen oxidoreductase (deaminating) | 2 L-dopa <-> 2 3-(4-hydroxyphenyl)pyruvate + 2 Ammonium | cytosol | - | WP_000495241.1 | -